A KEGG organism pathway
Organism: Ectopseudomonas chengduensis (Prokaryotes > Bacteria > other Gammaproteobacteria > Ectopseudomonas) (part 2 of 3)
The steps and any description are KEGG's general ones. This genome's genes are matched to them by orthology.

[Reaction sequence 16]
(6) LL-2,6-Diaminoheptanedioate <=> meso-2,6-Diaminoheptanedioate (R02735, EC 5.1.1.7). Catalysed by diaminopimelate epimerase: dapF (QYM18_09065).
(7) meso-2,6-Diaminoheptanedioate <=> L-Lysine. meso-2,6-Diaminoheptanedioate <=> L-Lysine + CO2 (R00451, EC 4.1.1.20). Catalysed by diaminopimelate decarboxylase: lysA (QYM18_09070).

[Reaction sequence 17 (genes listed for only part of it)]
(1) Acetyl-CoA + Oxaloacetate <=> Citrate. Citrate + CoA <=> Acetyl-CoA + H2O + Oxaloacetate (R00351, EC 2.3.3.1, 2.3.3.5). Catalysed by citrate synthase: gltA (QYM18_20855); 2-methylcitrate synthase: prpC (QYM18_20635).
(2) Citrate <=> cis-Aconitate. Citrate <=> cis-Aconitate + H2O (R01325, EC 4.2.1.3). Catalysed by aconitate hydratase: acnA (QYM18_22130); aconitate hydratase 2 / 2-methylisocitrate dehydratase: acnB (QYM18_18295).
(3) cis-Aconitate <=> Isocitrate. Isocitrate <=> cis-Aconitate + H2O (R01900, EC 4.2.1.3). Catalysed by aconitate hydratase: acnA; aconitate hydratase 2 / 2-methylisocitrate dehydratase: acnB.
(4) Isocitrate <=> Glyoxylate. Isocitrate <=> Succinate + Glyoxylate (R00479, EC 4.1.3.1). Catalysed by isocitrate/methylisocitrate lyase: QYM18_18795.
(5) Acetyl-CoA + Glyoxylate <=> (S)-Malate. (S)-Malate + CoA <=> Acetyl-CoA + H2O + Glyoxylate (R00472, EC 2.3.3.9). Catalysed by malate synthase: QYM18_05055, QYM18_08615.
(6) (S)-Malate <=> Oxaloacetate. Reaction R00342. No gene is listed for this step.

[Reaction sequence 18 (genes listed for only part of it)]
(1) D-Glucose 1-phosphate <=> ADP-glucose. Reaction R00948. No gene is listed for this step.
(2) ADP-glucose <=> Amylose. ADP-glucose + Amylose <=> ADP + Amylose (R02421, EC 2.4.1.21). Catalysed by starch synthase: glgA (QYM18_20260).
(3) Amylose <=> Starch (R02110, EC 2.4.1.18). Catalysed by 1,4-alpha-glucan branching enzyme: glgB (QYM18_20340).
(4) Starch <=> Maltodextrin. Starch + n H2O <=> (n+1) Maltodextrin (R11261, EC 3.2.1.68). Catalysed by isoamylase: glgX (QYM18_20285).
(5) Maltodextrin <=> 1-alpha-D-[(1->4)-alpha-D-Glucosyl](n-1)-alpha-D-glucopyranoside (R01824, EC 5.4.99.15). Catalysed by (1->4)-alpha-D-glucan 1-alpha-D-glucosylmutase: QYM18_20275.
(6) 1-alpha-D-[(1->4)-alpha-D-Glucosyl](n-1)-alpha-D-glucopyranoside <=> alpha,alpha-Trehalose. 1-alpha-D-[(1->4)-alpha-D-Glucosyl](n-1)-alpha-D-glucopyranoside + H2O <=> alpha,alpha-Trehalose + Maltodextrin (R11256, EC 3.2.1.141). Catalysed by maltooligosyltrehalose trehalohydrolase: treZ (QYM18_20265).

[Reaction sequence 19 (genes listed for only part of it)]
(1) Ammonia <=> L-Glutamine. ATP + L-Glutamate + Ammonia <=> ADP + Orthophosphate + L-Glutamine (R00253, EC 6.3.1.2). Catalysed by glutamine synthetase: glnA (QYM18_05265), QYM18_06495, QYM18_07265, QYM18_09465, QYM18_09470, QYM18_11085, QYM18_18020, QYM18_22865.
(2) L-Glutamine <=> Carbamoyl phosphate. 2 ATP + L-Glutamine + HCO3- + H2O <=> 2 ADP + Orthophosphate + L-Glutamate + Carbamoyl phosphate (R00575, EC 6.3.5.5). Catalysed by carbamoyl-phosphate synthase large subunit: carB (QYM18_02645); carbamoyl-phosphate synthase small subunit: carA (QYM18_02650).
(3) Carbamoyl phosphate <=> L-Citrulline. Carbamoyl phosphate + L-Ornithine <=> Orthophosphate + L-Citrulline (R01398, EC 2.1.3.3). Catalysed by ornithine carbamoyltransferase: argF (QYM18_01285), QYM18_13245.
(4) L-Citrulline <=> N-(L-Arginino)succinate. ATP + L-Citrulline + L-Aspartate <=> AMP + Diphosphate + N-(L-Arginino)succinate (R01954, EC 6.3.4.5). Catalysed by argininosuccinate synthase: QYM18_14670.
(5) N-(L-Arginino)succinate <=> L-Arginine. N-(L-Arginino)succinate <=> Fumarate + L-Arginine (R01086, EC 4.3.2.1). Catalysed by argininosuccinate lyase: argH (QYM18_09140), QYM18_13450.
(6) L-Arginine <=> CO2 + Ammonia. Reaction R13308. No gene is listed for this step.

[Reaction sequence 20 (genes listed for only part of it)]
(1) L-Valine <=> 3-Methyl-2-oxobutanoic acid. Reaction R01214 (QYM18_10530), as in step 5 of reaction sequence 1.
(2) 3-Methyl-2-oxobutanoic acid <=> 2-Dehydropantoate. 5,10-Methylenetetrahydrofolate + 3-Methyl-2-oxobutanoic acid + H2O <=> Tetrahydrofolate + 2-Dehydropantoate (R01226, EC 2.1.2.11). Catalysed by 3-methyl-2-oxobutanoate hydroxymethyltransferase: panB (QYM18_02490).
(3) 2-Dehydropantoate <=> (R)-Pantoate. (R)-Pantoate + NADP+ <=> 2-Dehydropantoate + NADPH + H+ (R02472, EC 1.1.1.169). Catalysed by 2-dehydropantoate 2-reductase: QYM18_12525, QYM18_20705.
(4) New starting compound: L-Aspartate <=> beta-Alanine. Reaction R00489. No gene is listed for this step.
(5) (R)-Pantoate + beta-Alanine <=> Pantothenate. ATP + (R)-Pantoate + beta-Alanine <=> AMP + Diphosphate + Pantothenate (R02473, EC 6.3.2.1). Catalysed by pantoate--beta-alanine ligase: panC (QYM18_02495).

[Reaction sequence 21]
(1) Dimethylallyl diphosphate + Isopentenyl diphosphate <=> Geranyl diphosphate. Dimethylallyl diphosphate + Isopentenyl diphosphate <=> Diphosphate + Geranyl diphosphate (R01658, EC 2.5.1.1). Catalysed by geranylgeranyl diphosphate synthase, type II: QYM18_04040.
(2) Geranyl diphosphate + Isopentenyl diphosphate <=> trans,trans-Farnesyl diphosphate. Geranyl diphosphate + Isopentenyl diphosphate <=> Diphosphate + trans,trans-Farnesyl diphosphate (R02003, EC 2.5.1.10). Catalysed by geranylgeranyl diphosphate synthase, type II: QYM18_04040.
(3) trans,trans-Farnesyl diphosphate + Isopentenyl diphosphate <=> Geranylgeranyl diphosphate. trans,trans-Farnesyl diphosphate + Isopentenyl diphosphate <=> Diphosphate + Geranylgeranyl diphosphate (R02061, EC 2.5.1.29). Catalysed by geranylgeranyl diphosphate synthase, type II: QYM18_04040.

[Further reactions]
  3-Oxo-OPC8-CoA <=> OPC6-CoA. OPC6-CoA + Acetyl-CoA <=> CoA + 3-Oxo-OPC8-CoA (R07891, EC 2.3.1.16). Catalysed by acetyl-CoA acyltransferase: QYM18_00700, fadA (QYM18_15695).
  3-Oxo-OPC6-CoA <=> OPC4-CoA. OPC4-CoA + Acetyl-CoA <=> CoA + 3-Oxo-OPC6-CoA (R07895, EC 2.3.1.16). Catalysed by acetyl-CoA acyltransferase: QYM18_00700, fadA.
  3-Oxo-OPC4-CoA <=> (+)-7-Isojasmonic acid CoA. (+)-7-Isojasmonic acid CoA + Acetyl-CoA <=> CoA + 3-Oxo-OPC4-CoA (R07899, EC 2.3.1.16). Catalysed by acetyl-CoA acyltransferase: QYM18_00700, fadA.
  Acetyl-CoA <=> Acetoacetyl-CoA. 2 Acetyl-CoA <=> CoA + Acetoacetyl-CoA (R00238, EC 2.3.1.16, 2.3.1.9). Catalysed by acetyl-CoA C-acetyltransferase: QYM18_02850, QYM18_03730, QYM18_11475, QYM18_13410, QYM18_16585, QYM18_18220, QYM18_21195; acetyl-CoA acyltransferase: QYM18_00700, fadA.
  (S)-3-Hydroxy-3-methylglutaryl-CoA <=> (R)-Mevalonate. (R)-Mevalonate + CoA + 2 NAD+ <=> (S)-3-Hydroxy-3-methylglutaryl-CoA + 2 NADH + 2 H+ (R02081, EC 1.1.1.88). Catalysed by hydroxymethylglutaryl-CoA reductase: QYM18_18845.
  trans-Anhydromevalonate 5-phosphate <=> Isopentenyl phosphate. trans-Anhydromevalonate 5-phosphate <=> Isopentenyl phosphate + CO2 (R12895, EC 4.1.1.126). Catalysed by flavin prenyltransferase: ubiX.
  1,4-Dihydroxy-2-naphthoyl-CoA <=> 1,4-Dihydroxy-2-naphthoate. 1,4-Dihydroxy-2-naphthoyl-CoA + H2O <=> 1,4-Dihydroxy-2-naphthoate + CoA (R07262, EC 3.1.2.28). Catalysed by 1,4-dihydroxy-2-naphthoyl-CoA hydrolase: QYM18_18505.
  2-Phosphoglycolate <=> Glycolate. 2-Phosphoglycolate + H2O <=> Glycolate + Orthophosphate (R01334, EC 3.1.3.18). Catalysed by phosphoglycolate phosphatase: QYM18_06950, QYM18_15900.
  Glycolate + Oxygen <=> Glyoxylate + Hydrogen peroxide (R00475, EC 1.1.3.15). Catalysed by glycolate dehydrogenase FAD-linked subunit: glcD (QYM18_08635); glycolate dehydrogenase FAD-binding subunit: glcE (QYM18_08630); glycolate dehydrogenase iron-sulfur subunit: glcF (QYM18_08625).
  Hydrogen peroxide <=> Oxygen. 2 Hydrogen peroxide <=> Oxygen + 2 H2O (R00009, EC 1.11.1.6). Catalysed by catalase: QYM18_02135, katE (QYM18_20245).
  Glyoxylate + L-Glutamate <=> 2-Oxoglutarate + Glycine. Glycine + 2-Oxoglutarate <=> Glyoxylate + L-Glutamate (R00372, EC 2.6.1.-). Catalysed by 2-aminoadipate transaminase: QYM18_17800.
  Glycine <=> L-Serine. 5,10-Methylenetetrahydrofolate + Glycine + H2O <=> Tetrahydrofolate + L-Serine (R00945, EC 2.1.2.1). Catalysed by glycine hydroxymethyltransferase: glyA (QYM18_05230), glyA (QYM18_11580), glyA (QYM18_14415).
  Hydroxypyruvate <=> D-Glycerate. D-Glycerate + NAD+ <=> Hydroxypyruvate + NADH + H+ (R01388, EC 1.1.1.29). Catalysed by glycerate dehydrogenase: QYM18_02860.
  Glycine <=> Ammonia. Glycine + Tetrahydrofolate + NAD+ <=> 5,10-Methylenetetrahydrofolate + Ammonia + CO2 + NADH + H+ (R01221, EC 1.4.1.27). Catalysed by glycine cleavage system P protein (glycine dehydrogenase): gcvP (QYM18_14420); dihydrolipoyl dehydrogenase: lpdA (QYM18_13230), lpdA (QYM18_20820); glycine cleavage system T protein (aminomethyltransferase): gcvT (QYM18_09410), gcvT (QYM18_14410); glycine cleavage system H protein: gcvH (QYM18_09415), gcvH (QYM18_14425).
  Demethylmenaquinol <=> Menaquinol. Demethylmenaquinol + S-Adenosyl-L-methionine <=> Menaquinol + S-Adenosyl-L-homocysteine (R09736, EC 2.1.1.163). Catalysed by demethylmenaquinone methyltransferase / 2-methoxy-6-polyprenyl-1,4-benzoquinol methylase: ubiE.
  D-Fructose 6-phosphate <=> D-Mannose 6-phosphate. D-Mannose 6-phosphate <=> D-Fructose 6-phosphate (R00772, EC 5.3.1.8). Catalysed by mannose-1-phosphate guanylyltransferase / mannose-6-phosphate isomerase: QYM18_12750, QYM18_23010.
  D-Mannose 6-phosphate <=> D-Mannose 1-phosphate (R01818, EC 5.4.2.8). Catalysed by phosphomannomutase / phosphoglucomutase: algC (QYM18_06560).
  D-Mannose 1-phosphate <=> GDP-mannose. GTP + D-Mannose 1-phosphate <=> Diphosphate + GDP-mannose (R00885, EC 2.7.7.13). Catalysed by mannose-1-phosphate guanylyltransferase / mannose-6-phosphate isomerase: QYM18_12750, QYM18_23010.
  Anthraniloyl-CoA <=> 2-Methylquinolin-4-ol. Anthraniloyl-CoA + 2 Malonyl-CoA <=> 2-Methylquinolin-4-ol + 3 CO2 + 3 CoA (R12049, EC 2.3.1.-). Catalysed by acyl carrier protein: acpP (QYM18_15940).
  Indoleglycerol phosphate <=> Indole. Indoleglycerol phosphate <=> Indole + D-Glyceraldehyde 3-phosphate (R02340, EC 4.2.1.20). Catalysed by tryptophan synthase alpha chain: trpA; tryptophan synthase beta chain: trpB.
  L-Methionine <=> S-Adenosyl-L-methionine. Orthophosphate + Diphosphate + S-Adenosyl-L-methionine <=> ATP + L-Methionine + H2O (R00177, EC 2.5.1.6). Catalysed by S-adenosylmethionine synthetase: metK (QYM18_09885).
  L-4-Hydroxyphenylglycine + L-Arginine + L-Serine <=> Nocardicin G. 5 ATP + 3 L-4-Hydroxyphenylglycine + L-Arginine + L-Serine + H2O <=> 5 AMP + 5 Diphosphate + Nocardicin G + L-4-Hydroxyphenylglycyl-L-arginine (R10880). Catalysed by MbtH protein: QYM18_22895.
  N6-Hydroxy-L-lysine <=> N6-Acetyl-N6-hydroxy-L-lysine. Acetyl-CoA + N6-Hydroxy-L-lysine <=> CoA + N6-Acetyl-N6-hydroxy-L-lysine (R03168, EC 2.3.1.102). Catalysed by acetyl CoA:N6-hydroxylysine acetyl transferase: QYM18_22885.
  L-Arogenate <=> L-Phenylalanine. L-Arogenate <=> L-Phenylalanine + H2O + CO2 (R00691, EC 4.2.1.51). Catalysed by chorismate mutase / prephenate dehydratase: pheA.
  3-Dehydroshikimate <=> 3,4-Dihydroxybenzoate. 3-Dehydroshikimate <=> 3,4-Dihydroxybenzoate + H2O (R01627, EC 4.2.1.118). Catalysed by 3-dehydroshikimate dehydratase: QYM18_03835.
  L-Glutamate + L-Cysteine => gamma-L-Glutamyl-L-cysteine. ATP + L-Glutamate + L-Cysteine <=> ADP + Orthophosphate + gamma-L-Glutamyl-L-cysteine (R00894, EC 6.3.2.2). Catalysed by glutamate---cysteine ligase: gshA (QYM18_09540).
  L-Histidine => Hercynine. L-Histidine + 3 S-Adenosyl-L-methionine + H+ <=> Hercynine + 3 S-Adenosyl-L-homocysteine (R01169, EC 2.1.1.44). Catalysed by L-histidine Nalpha-methyltransferase: egtD (QYM18_04835).
  trans,trans-Farnesyl diphosphate <=> di-trans,poly-cis-Undecaprenyl diphosphate. trans,trans-Farnesyl diphosphate + 8 Isopentenyl diphosphate <=> di-trans,poly-cis-Undecaprenyl diphosphate + 8 Diphosphate (R06447, EC 2.5.1.31). Catalysed by undecaprenyl diphosphate synthase: uppS (QYM18_23855).
  trans,trans-Farnesyl diphosphate <=> all-trans-Octaprenyl diphosphate. trans,trans-Farnesyl diphosphate + 5 Isopentenyl diphosphate <=> all-trans-Octaprenyl diphosphate + 5 Diphosphate (R09248, EC 2.5.1.90). Catalysed by octaprenyl-diphosphate synthase: QYM18_02960.
  Acyl-carrier protein + Malonyl-CoA <=> Malonyl-[acyl-carrier protein]. Malonyl-CoA + Acyl-carrier protein <=> CoA + Malonyl-[acyl-carrier protein] (R01626, EC 2.3.1.39). Catalysed by [acyl-carrier-protein] S-malonyltransferase: fabD (QYM18_15930).
  Acetyl-CoA <=> Malonyl-CoA. ATP + Acetyl-CoA + HCO3- <=> ADP + Orthophosphate + Malonyl-CoA (R00742, EC 6.4.1.2). Catalysed by acetyl-CoA carboxylase, biotin carboxylase subunit: accC (QYM18_11330); acetyl-CoA carboxylase carboxyl transferase subunit alpha: QYM18_23795; acetyl-CoA carboxylase carboxyl transferase subunit beta: accD (QYM18_17570); acetyl-CoA carboxylase biotin carboxyl carrier protein: accB (QYM18_11335).
  Acetate <=> Acetyl-CoA. ATP + Acetate + CoA <=> AMP + Diphosphate + Acetyl-CoA (R00235, EC 6.2.1.1). Catalysed by acetyl-CoA synthetase: acs (QYM18_00055), acs (QYM18_02515).
  Propanoyl-CoA + Acetyl-CoA <=> 2-Methylacetoacetyl-CoA. Propanoyl-CoA + Acetyl-CoA <=> CoA + 2-Methylacetoacetyl-CoA (R00927, EC 2.3.1.16). Catalysed by acetyl-CoA acyltransferase: QYM18_00700, fadA.
  cis-beta-D-Glucosyl-2-hydroxycinnamate <=> cis-2-Hydroxycinnamate. cis-beta-D-Glucosyl-2-hydroxycinnamate + H2O <=> cis-2-Hydroxycinnamate + D-Glucose (R04998, EC 3.2.1.21). Catalysed by beta-glucosidase: bglX (QYM18_00760).
  Acetaldehyde <=> Acetate. Acetaldehyde + NADP+ + H2O <=> Acetate + NADPH + H+ (R00711, EC 1.2.1.-). Catalysed by aldehyde dehydrogenase: QYM18_21820.
  Malonyl-CoA <=> Dodecanoyl-[acyl-carrier protein]. Malonyl-CoA + Acetyl-CoA <=> Dodecanoyl-[acyl-carrier protein] (R11671). Catalysed by 3-oxoacyl-[acyl-carrier protein] reductase: QYM18_02965, QYM18_11470, fabG (QYM18_15935); enoyl-[acyl-carrier protein] reductase I: fabI (QYM18_21080); [acyl-carrier-protein] S-malonyltransferase: fabD.
  4-Hydroxybenzoyl-CoA <=> 4-Hydroxybenzoate. 4-Hydroxybenzoyl-CoA + H2O <=> 4-Hydroxybenzoate + CoA (R01301, EC 3.1.2.23). Catalysed by 4-hydroxybenzoyl-CoA thioesterase: ybgC (QYM18_14045).
  L-Aspartate <=> Oxaloacetate. L-Aspartate + 2-Oxoglutarate <=> Oxaloacetate + L-Glutamate (R00355, EC 2.6.1.1). Catalysed by aspartate aminotransferase: QYM18_00145.
  Oxaloacetate <=> Phosphoenolpyruvate. ATP + Oxaloacetate <=> ADP + Phosphoenolpyruvate + CO2 (R00341, EC 4.1.1.49). Catalysed by phosphoenolpyruvate carboxykinase (ATP): QYM18_09600.
  Pyruvate <=> Phosphoenolpyruvate. ATP + Pyruvate + H2O <=> AMP + Phosphoenolpyruvate + Orthophosphate (R00199, EC 2.7.9.2). Catalysed by pyruvate, water dikinase: ppsA (QYM18_20600).
  Pyruvate <=> Phosphoenolpyruvate. ATP + Pyruvate <=> ADP + Phosphoenolpyruvate (R00200, EC 2.7.1.40). Catalysed by pyruvate kinase: pyk (QYM18_00830), pyk (QYM18_22425).
  Pyruvate <=> Acetyl-CoA. Pyruvate + CoA + NAD+ <=> Acetyl-CoA + CO2 + NADH + H+ (R00209, EC 1.2.1.104). Catalysed by pyruvate dehydrogenase E1 component: aceE (QYM18_10520); dihydrolipoyl dehydrogenase: lpdA; pyruvate dehydrogenase E2 component (dihydrolipoyllysine-residue acetyltransferase): aceF (QYM18_10515).
  4-Coumarate <=> 4-Hydroxystyrene. 4-Coumarate <=> 4-Hydroxystyrene + CO2 (R02952, EC 4.1.1.102). Catalysed by flavin prenyltransferase: ubiX.
  Sinapyl alcohol <=> Syringyl lignin (R03919, EC 1.11.1.21). Catalysed by catalase-peroxidase: katG (QYM18_04240).
  (S)-4-Hydroxymandelate <=> 4-Hydroxyphenylglyoxylate. (S)-4-Hydroxymandelate + Oxygen <=> 4-Hydroxyphenylglyoxylate + Hydrogen peroxide (R06633, EC 1.1.3.46). Catalysed by 4-hydroxymandelate oxidase: QYM18_11835.
  L-Tyrosine <=> 3-(4-Hydroxyphenyl)pyruvate. L-Tyrosine + 2-Oxoglutarate <=> 3-(4-Hydroxyphenyl)pyruvate + L-Glutamate (R00734, EC 2.6.1.1, 2.6.1.57, 2.6.1.9). Catalysed by aspartate aminotransferase: QYM18_00145; histidinol-phosphate aminotransferase: hisC; aromatic-amino-acid transaminase: QYM18_17420.
  Coniferyl alcohol <=> Guaiacyl lignin (R02596, EC 1.11.1.21). Catalysed by catalase-peroxidase: katG.
  4-Coumaryl alcohol <=> p-Hydroxyphenyl lignin (R04007, EC 1.11.1.21). Catalysed by catalase-peroxidase: katG.
  Dimethylallyl diphosphate <=> tRNA containing 6-isopentenyladenosine. Dimethylallyl diphosphate + tRNA adenine <=> Diphosphate + tRNA containing 6-isopentenyladenosine (R01122, EC 2.5.1.75). Catalysed by tRNA dimethylallyltransferase: miaA (QYM18_10810).
  Dimethylallyl diphosphate <=> 1-Hydroxy-2-methyl-2-butenyl 4-diphosphate. Dimethylallyl diphosphate + 2 Oxidized ferredoxin + H2O <=> 1-Hydroxy-2-methyl-2-butenyl 4-diphosphate + 2 Reduced ferredoxin + 2 H+ (R08210, EC 1.17.7.4). Catalysed by 4-hydroxy-3-methylbut-2-en-1-yl diphosphate reductase: ispH.
  Menaquinone <=> Menaquinol. Menaquinone + H+ + NADH <=> Menaquinol + NAD+ (R02964, EC 1.6.5.2). Catalysed by NAD(P)H dehydrogenase (quinone): QYM18_16405; NAD(P)H dehydrogenase (quinone): wrbA (QYM18_23545).
  2,3-Dihydroxybenzoate <=> Enterochelin. 6 ATP + 3 2,3-Dihydroxybenzoate + 3 L-Serine <=> Enterochelin + 6 AMP + 6 Diphosphate (R07644, EC 6.3.2.14). Catalysed by enterobactin synthetase component D / holo-[acyl-carrier protein] synthase: QYM18_00220.
  Phylloquinol <=> Phylloquinone. Phylloquinone + NADH + H+ <=> Phylloquinol + NAD+ (R03816, EC 1.6.5.2). Catalysed by NAD(P)H dehydrogenase (quinone): QYM18_16405; NAD(P)H dehydrogenase (quinone): wrbA.
  L-Valine <=> 3-Methyl-2-oxobutanoic acid. L-Valine + Pyruvate <=> 3-Methyl-2-oxobutanoic acid + L-Alanine (R01215, EC 2.6.1.66). Catalysed by alanine-synthesizing transaminase: QYM18_20925.
  L-Valine <=> 3-Methyl-2-oxobutanoic acid. L-Valine + H2O + NAD+ <=> 3-Methyl-2-oxobutanoic acid + Ammonia + NADH + H+ (R01434, EC 1.4.1.9). Catalysed by leucine dehydrogenase: QYM18_00800, QYM18_22950.
  L-Isoleucine <=> (S)-3-Methyl-2-oxopentanoic acid. L-Isoleucine + NAD+ + H2O <=> (S)-3-Methyl-2-oxopentanoic acid + Ammonia + NADH + H+ (R02196, EC 1.4.1.9). Catalysed by leucine dehydrogenase: QYM18_00800, QYM18_22950.
  2-Oxoglutarate <=> Succinyl-CoA. 2-Oxoglutarate + CoA + NAD+ <=> Succinyl-CoA + CO2 + NADH + H+ (R08549, EC 1.2.1.105). Catalysed by 2-oxoglutarate dehydrogenase E1 component: QYM18_20830; dihydrolipoyl dehydrogenase: lpdA; 2-oxoglutarate dehydrogenase E2 component (dihydrolipoamide succinyltransferase): odhB (QYM18_20825).
  L-Glutamate <=> 2-Oxoglutarate. 2 L-Glutamate + NADP+ <=> L-Glutamine + 2-Oxoglutarate + NADPH + H+ (R00114, EC 1.4.1.13). Catalysed by glutamate synthase (NADPH) large chain: gltB (QYM18_10380); glutamate synthase (NADPH) small chain: QYM18_10385.
  L-Glutamate <=> L-Glutamyl 5-phosphate. ATP + L-Glutamate <=> ADP + L-Glutamyl 5-phosphate (R00239, EC 2.7.2.11). Catalysed by glutamate 5-kinase: proB (QYM18_02940).
  L-Glutamate <=> N-Acetyl-L-glutamate. Acetyl-CoA + L-Glutamate <=> CoA + N-Acetyl-L-glutamate (R00259, EC 2.3.1.1). Catalysed by glutamate N-acetyltransferase / amino-acid N-acetyltransferase: argJ (QYM18_12500); amino-acid N-acetyltransferase: argA (QYM18_09530).
  N-Acetyl-L-glutamate <=> N-Acetyl-L-glutamate 5-phosphate. ATP + N-Acetyl-L-glutamate <=> ADP + N-Acetyl-L-glutamate 5-phosphate (R02649, EC 2.7.2.8). Catalysed by acetylglutamate kinase: argB (QYM18_06565).
  L-Glutamate + L-Aspartate 4-semialdehyde <=> 2-Oxoglutarate + L-2,4-Diaminobutanoate (R06977, EC 2.6.1.76). Catalysed by diaminobutyrate-2-oxoglutarate transaminase: QYM18_22915.
  Uroporphyrinogen I <=> Coproporphyrinogen I. Uroporphyrinogen I <=> Coproporphyrinogen I + 4 CO2 (R04972, EC 4.1.1.37). Catalysed by uroporphyrinogen decarboxylase: hemE.
  Protoporphyrin <=> Magnesium protoporphyrin. ATP + Protoporphyrin + Magnesium cation + H2O <=> ADP + Orthophosphate + Magnesium protoporphyrin + 2 H+ (R03877, EC 6.6.1.1). Catalysed by magnesium chelatase subunit I: QYM18_07535.
  Heme <=> Heme O. Heme + H2O + trans,trans-Farnesyl diphosphate <=> Heme O + Diphosphate (R07411, EC 2.5.1.141). Catalysed by heme o synthase: cyoE (QYM18_08380), cyoE (QYM18_15355).
  Heme O <=> Heme A. Heme O + H2O + 2 Acceptor <=> Heme A + 2 Reduced acceptor (R07412, EC 1.17.99.9). Catalysed by heme a synthase: QYM18_08375.
  Heme <=> Biliverdin-IX-delta. Heme + 3 Reduced acceptor + 3 Oxygen <=> Biliverdin-IX-delta + CO + Fe2+ + 3 Acceptor + 3 H2O (R11816, EC 1.14.99.58). Catalysed by heme oxygenase (biliverdin-IX-beta and delta-forming): QYM18_07185; heme oxygenase (biliverdin-IX-beta and delta-forming): QYM18_02970.
  3-Phospho-D-glycerate <=> 3-Phospho-D-glyceroyl phosphate. ATP + 3-Phospho-D-glycerate <=> ADP + 3-Phospho-D-glyceroyl phosphate (R01512, EC 2.7.2.3). Catalysed by phosphoglycerate kinase: QYM18_09915.
  3-Phospho-D-glycerate <=> 3-Phosphonooxypyruvate. 3-Phospho-D-glycerate + NAD+ <=> 3-Phosphonooxypyruvate + NADH + H+ (R01513, EC 1.1.1.95). Catalysed by D-3-phosphoglycerate dehydrogenase / 2-oxoglutarate reductase: serA (QYM18_05800), QYM18_13525.
  L-Serine <=> Pyruvate. L-Serine <=> Pyruvate + Ammonia (R00220, EC 4.3.1.17, 4.3.1.19). Catalysed by L-serine dehydratase: QYM18_07355; threonine dehydratase: QYM18_03430, ilvA (QYM18_05745), eutB (QYM18_07815).
  L-Serine <=> O-Phospho-L-serine. O-Phospho-L-serine + H2O <=> L-Serine + Orthophosphate (R00582, EC 3.1.3.3). Catalysed by phosphoserine phosphatase: serB (QYM18_10730); phosphoserine / homoserine phosphotransferase: thrH.
  O-Phospho-L-serine <=> 3-Phosphonooxypyruvate. O-Phospho-L-serine + 2-Oxoglutarate <=> 3-Phosphonooxypyruvate + L-Glutamate (R04173, EC 2.6.1.52). Catalysed by phosphoserine aminotransferase: serC (QYM18_17285).
  L-Homocysteine <=> L-Methionine. 5-Methyltetrahydrofolate + L-Homocysteine <=> Tetrahydrofolate + L-Methionine (R00946, EC 2.1.1.13). Catalysed by 5-methyltetrahydrofolate--homocysteine methyltransferase: metH (QYM18_19630).
  2-(2'-Methylthio)ethylmalic acid <=> 3-(2'-Methylthio)ethylmalic acid (R08620, EC 4.2.1.170). Catalysed by 3-isopropylmalate/(R)-2-methylmalate dehydratase large subunit: leuC.
  2-Oxo-5-methylthiopentanoic acid <=> Homomethionine. 2-Oxo-5-methylthiopentanoic acid + L-Amino acid <=> Homomethionine + 2-Oxo acid (R08622, EC 2.6.1.-). Catalysed by branched-chain amino acid aminotransferase: QYM18_10530.
  L-Homocysteine <=> L-Methionine. 5-Methyltetrahydropteroyltri-L-glutamate + L-Homocysteine <=> Tetrahydropteroyltri-L-glutamate + L-Methionine (R04405, EC 2.1.1.14). Catalysed by 5-methyltetrahydropteroyltriglutamate--homocysteine methyltransferase: metE (QYM18_22980).
  D-Glycerate <=> 2-Phospho-D-glycerate. D-Glycerate + ATP <=> 2-Phospho-D-glycerate + ADP (R08572, EC 2.7.1.165). Catalysed by glycerate 2-kinase: QYM18_14915; glycerate 2-kinase: QYM18_22420.
  2-Phospho-D-glycerate <=> Phosphoenolpyruvate. 2-Phospho-D-glycerate <=> Phosphoenolpyruvate + H2O (R00658, EC 4.2.1.11). Catalysed by enolase 1/2/3: eno (QYM18_23775).
  2-Phospho-D-glycerate <=> 3-Phospho-D-glycerate (R01518, EC 5.4.2.12). Catalysed by 2,3-bisphosphoglycerate-independent phosphoglycerate mutase: gpmI (QYM18_05865).
  Ammonia <=> Carbamoyl phosphate. ATP + Ammonia + HCO3- <=> ADP + Carbamoyl phosphate + H2O (R00150, EC 2.7.2.2). Catalysed by carbamate kinase: arcC (QYM18_13240).
  Ammonia <=> L-Glutamine. L-Glutamine + H2O <=> L-Glutamate + Ammonia (R00256, EC 3.5.1.2, 6.3.5.5). Catalysed by glutaminase: glsB (QYM18_08325); carbamoyl-phosphate synthase large subunit: carB; carbamoyl-phosphate synthase small subunit: carA.
  L-Proline <=> (S)-1-Pyrroline-5-carboxylate. L-Proline + NAD+ <=> (S)-1-Pyrroline-5-carboxylate + NADH + H+ (R01248, EC 1.5.1.2). Catalysed by pyrroline-5-carboxylate reductase: proC (QYM18_05320).
  L-Proline <=> (S)-1-Pyrroline-5-carboxylate. L-Proline + NADP+ <=> (S)-1-Pyrroline-5-carboxylate + NADPH + H+ (R01251, EC 1.5.1.2). Catalysed by pyrroline-5-carboxylate reductase: proC.
  L-Proline <=> (S)-1-Pyrroline-5-carboxylate. L-Proline + Quinone <=> (S)-1-Pyrroline-5-carboxylate + Hydroquinone (R01253, EC 1.5.5.2). Catalysed by RHH-type transcriptional regulator, proline utilization regulon repressor / proline dehydrogenase / delta 1-pyrroline-5-carboxylate dehydrogenase: putA (QYM18_13260).
  ATP + Glycerol <=> ADP + sn-Glycerol 3-phosphate (R00847, EC 2.7.1.30). Catalysed by glycerol kinase: glpK (QYM18_01300).
  Links Triacylglycerol and 1,2-Diacyl-sn-glycerol. Triacylglycerol + H2O <=> 1,2-Diacyl-sn-glycerol + Fatty acid (R02250, EC 3.1.1.3). Catalysed by triacylglycerol lipase: QYM18_09100, QYM18_16790, QYM18_20775.
  CDP-diacylglycerol <=> Phosphatidylserine. CDP-diacylglycerol + L-Serine <=> CMP + Phosphatidylserine (R01800, EC 2.7.8.8). Catalysed by CDP-diacylglycerol---serine O-phosphatidyltransferase: pssA (QYM18_02345).
  Phosphatidylserine <=> Phosphatidylethanolamine. Phosphatidylserine <=> Phosphatidylethanolamine + CO2 (R02055, EC 4.1.1.65). Catalysed by phosphatidylserine decarboxylase: asd (QYM18_10745).
  Phosphatidate <=> CDP-diacylglycerol. CTP + Phosphatidate <=> Diphosphate + CDP-diacylglycerol (R01799, EC 2.7.7.41). Catalysed by phosphatidate cytidylyltransferase: QYM18_07710, QYM18_23850.
  CDP-diacylglycerol <=> Phosphatidylcholine. CDP-diacylglycerol + Choline <=> CMP + Phosphatidylcholine (R05794, EC 2.7.8.24). Catalysed by phosphatidylcholine synthase: QYM18_02075.
  Phosphatidate <=> 1-Acyl-sn-glycerol 3-phosphate. Phosphatidate + CoA <=> 1-Acyl-sn-glycerol 3-phosphate + Acyl-CoA (R02241, EC 2.3.1.51). Catalysed by 1-acyl-sn-glycerol-3-phosphate acyltransferase: QYM18_07740, QYM18_18265.
  1,2-Diacyl-sn-glycerol <=> Phosphatidate. ATP + 1,2-Diacyl-sn-glycerol <=> ADP + Phosphatidate (R02240, EC 2.7.1.107). Catalysed by diacylglycerol kinase (ATP): QYM18_14145.

Name of this pathway: Biosynthesis of secondary metabolites - Ectopseudomonas chengduensis
KEGG pathway pche01110
